pyrimidine deoxyribonucleosides degradation in Streptococcus sp. M143
Subsystem of Generated by homology with MetaCyc database (JunGeng/Microbiota-D3), a genome-scale metabolic model of Streptococcus sp. M143. It holds 3 reactions and 2 genes.

reaction | equation | compartment | EC | gene rule | PMID
2'-deoxycytidine deaminase | 2'-deoxycytidine + H+ + H2O -> ammonium + 2'-deoxyuridine | system | 3.5.4.5 | WP_000246115.1 | -
uracil phosphorylase;2'-deoxyuridine phosphorylase | 2'-deoxyuridine + phosphate <-> 2-deoxy-alpha-D-ribose 1-phosphate + uracil | system | 2.4.2.3, 2.4.2.2 | WP_001202933.1 | -
thymidine phosphorylase | phosphate + thymidine <-> 2-deoxy-alpha-D-ribose 1-phosphate + thymine | system | 2.4.2.2, 2.4.2.4 | WP_001202933.1 | -